guanine and guanosine salvage in an organism or community that the file does not name
Subsystem of PJ (cumbof/muODE), a genome-scale metabolic model of an organism or community that the file does not name. It holds 18 reactions and 3 genes.

1. Adenosine:phosphate alpha-D-ribosyltransferase, EC 2.4.2.1
   Phosphate + Adenosine <=> Adenine + Ribose 1-phosphate  (cytosol)
   Genes: CP102285_1_1739 or CP102285_1_2020

2. AMP:diphosphate phospho-D-ribosyltransferase, EC 2.4.2.8
   PRPP + Adenine => PPi + H+ + AMP  (cytosol)

3. Deoxyadenosine:orthophosphate ribosyltransferase, EC 2.4.2.1
   Phosphate + Deoxyadenosine <=> Adenine + deoxyribose-1-phosphate  (cytosol)
   Genes: CP102285_1_1739 or CP102285_1_2020

4. Deoxyguanosine:orthophosphate ribosyltransferase, EC 2.4.2.1
   Phosphate + Deoxyguanosine <=> Guanine + deoxyribose-1-phosphate  (cytosol)
   Genes: CP102285_1_1739 or CP102285_1_2020

5. GMP:diphosphate 5-phospho-alpha-D-ribosyltransferase, EC 2.4.2.22
   PRPP + Guanine => PPi + H+ + GMP  (cytosol)

6. guanosine:phosphate alpha-D-ribosyltransferase, EC 2.4.2.1
   Phosphate + Guanosine <=> Ribose 1-phosphate + Guanine  (cytosol)
   Genes: CP102285_1_1739 or CP102285_1_2020

7. inosine:phosphate alpha-D-ribosyltransferase, EC 2.4.2.1
   Phosphate + Inosine <=> Ribose 1-phosphate + HYXN  (cytosol)
   Genes: CP102285_1_1739 or CP102285_1_2020

8. IMP:diphosphate phospho-D-ribosyltransferase, EC 2.4.2.8
   PRPP + HYXN => PPi + H+ + IMP  (cytosol)

9. Deoxyinosine:orthophosphate ribosyltransferase, EC 2.4.2.1
   Phosphate + Deoxyinosine <=> HYXN + deoxyribose-1-phosphate  (cytosol)
   Genes: CP102285_1_1739 or CP102285_1_2020

10. deoxyuridine:orthophosphate 2-deoxy-D-ribosyltransferase, EC 2.4.2.1
   Phosphate + Deoxyuridine <=> Uracil + deoxyribose-1-phosphate  (cytosol)
   Genes: CP102285_1_1739 or CP102285_1_2020

11. purine-nucleoside:phosphate ribosyltransferase, EC 2.4.2.1
   Phosphate + Nebularine <=> Ribose 1-phosphate + Purine  (cytosol)
   Genes: CP102285_1_1739 or CP102285_1_2020

12. N-Ribosylnicotinamide:orthophosphate ribosyltransferase, EC 2.4.2.1
   Phosphate + N-Ribosylnicotinamide => H+ + Ribose 1-phosphate + Nicotinamide  (cytosol)
   Genes: CP102285_1_1739 or CP102285_1_2020

13. Nicotinate D-ribonucleoside:orthophosphate ribosyltransferase, EC 2.4.2.1
   Phosphate + Nicotinate D-ribonucleoside => H+ + Ribose 1-phosphate + Niacin  (cytosol)
   Genes: CP102285_1_1739 or CP102285_1_2020

14. Xanthosine:orthophosphate ribosyltransferase, EC 2.4.2.1
   Phosphate + Xanthosine => Ribose 1-phosphate + XAN  (cytosol)
   Genes: CP102285_1_1739 or CP102285_1_2020

15. XMP:pyrophosphate phosphoribosyltransferase, EC 2.4.2.22
   PRPP + XAN => PPi + H+ + XMP  (cytosol)
   Genes: CP102285_1_1962

16. 6-thioinosine 5'-monophosphate:diphosphate phospho-D-ribosyltransferase, EC 2.4.2.8
   PRPP + Mercaptopurine <=> PPi + 6-Thioinosine 5'-monophosphate  (cytosol)

17. 6-methylthiopurine 5'-monophosphate ribonucleotide:diphosphate phospho-D-ribosyltransferase, EC 2.4.2.8
   PRPP + 6-Methylmercaptopurine => PPi + 6-Methylthioinosine-5'-monophosphate  (cytosol)

18. 6-thioguanosine monophosphate:diphosphate phospho-D-ribosyltransferase, EC 2.4.2.8
   PRPP + Thioguanine <=> PPi + 6-Thioguanosine monophosphate  (cytosol)

Genes: CP102285_1_1739, CP102285_1_2020, CP102285_1_1962